One subsystem of 360115.5 (emmamglass/PATHGENN), a genome-scale metabolic model of Coxiella burnetii RSA 331: 10 reactions and 7 genes.
The model file names no subsystems; reactions are grouped by the subsystem or pathway that their identifiers have in BiGG, VMH, KEGG or MetaCyc, so a group may be only a fragment of its pathway.
Identifiers like grl:LPB144_03645 are KEGG genes, often of other species, which seem to stand in for this genome's matching genes.

1. CoA:apo-[acyl-carrier-protein] pantetheinephosphotransferase, EC 2.7.8.-, 2.7.8.7
   apo-ACP + CoA <-> Adenosine 3-5-bisphosphate + ACP  (cytosol)
   Genes: grl:LPB144_03645 or cbu:CBU_0221

2. 3-CH3-2-OXOBUTANOATE-OH-CH3-XFER-RXN, EC 2.1.2.11
   H2O + 3-Methyl-2-oxobutanoate + 5-10-Methylenetetrahydrofolate <-> 2-Dehydropantoate + Tetrahydrofolate  (cytosol)
   Genes: cbs:COXBURSA331_A0531

3. ATP:pantothenate 4'-phosphotransferase, EC 2.7.1.33, 2.7.1.34
   Pantetheine + ATP <-> Phosphopantetheine + ADP + H+  (cytosol)
   Genes: cbs:COXBURSA331_A0294

4. Pantetheine-Phosphate Adenylyltransferase, EC 2.7.7.3
   ATP + Phosphopantetheine -> Dephospho-CoA + PPi  (cytosol)
   Genes: cbu:CBU_0288

5. Dephospho-Coa Kinase, EC 2.7.1.24
   ATP + Dephospho-CoA -> ADP + CoA + H+  (cytosol)
   Genes: cbu:CBU_0152

6. ATP:pantothenate 4'-phosphotransferase, EC 2.7.1.33
   N-Pantothenoylcysteine + ATP <-> ADP + H+ + (R)-4'-Phosphopantothenoyl-L-cysteine  (cytosol)
   Genes: cbs:COXBURSA331_A0294

7. N-[(R)-4'-Phosphopantothenoyl]-L-cysteine carboxy-lyase, EC 4.1.1.36
   (R)-4'-Phosphopantothenoyl-L-cysteine + H+ -> Phosphopantetheine + CO2  (cytosol)
   Genes: cbs:COXBURSA331_A1061

8. ATP:pantothenate 4-phosphotransferase
   H2O [cytosol] + ATP [cytosol] + PAN [extracellular] -> ADP [cytosol] + Phosphate [cytosol] + H+ [cytosol] + PAN [cytosol]

9. ATP:pantothenate 4'-phosphotransferase, EC 2.7.1.33
   ATP + PAN <-> ADP + H+ + 4-phosphopantothenate  (cytosol)
   Genes: cbs:COXBURSA331_A0294

10. (R)-4'-Phosphopantothenate:L-Cysteine Ligase, EC 6.3.2.5
   4-phosphopantothenate + CTP + L-Cysteine -> PPi + CMP + 2 H+ + (R)-4'-Phosphopantothenoyl-L-cysteine  (cytosol)
   Genes: cbs:COXBURSA331_A1061

Genes: cbs:COXBURSA331_A1061, cbu:CBU_0288, grl:LPB144_03645, cbu:CBU_0221, cbu:CBU_0152, cbs:COXBURSA331_A0531, cbs:COXBURSA331_A0294

Subsystem: Pantothenate and CoA biosynthesis